Pathway: Lipoic acid metabolism - Natrarchaeobaculum sulfurireducens AArc1
KEGG pathway nan00785
Organism: Natrarchaeobaculum sulfurireducens AArc1 (Prokaryotes > Archaea > Methanobacteriota > Natrarchaeobaculum)
Derived from the reference map by orthology, which does not show that the pathway is active here.
Class: Metabolism > Metabolism of cofactors and vitamins

## Pyruvate oxidation, pyruvate => acetyl-CoA (module M00307, complete in this genome)
1) Pyruvate + Thiamin diphosphate => 2-(alpha-Hydroxyethyl)thiamine diphosphate. Pyruvate + Thiamin diphosphate <=> 2-(alpha-Hydroxyethyl)thiamine diphosphate + CO2 (R00014, EC 1.2.4.1). Catalysed by pyruvate dehydrogenase E1 component subunit alpha: AArc1_0967, AArc1_3384; pyruvate dehydrogenase E1 component subunit beta: AArc1_3383.
2) 2-(alpha-Hydroxyethyl)thiamine diphosphate + Enzyme N6-(lipoyl)lysine <=> [Dihydrolipoyllysine-residue acetyltransferase] S-acetyldihydrolipoyllysine + Thiamin diphosphate (R03270, EC 1.2.4.1). Catalysed by pyruvate dehydrogenase E1 component subunit alpha: AArc1_0967, AArc1_3384; pyruvate dehydrogenase E1 component subunit beta: AArc1_3383.
3) [Dihydrolipoyllysine-residue acetyltransferase] S-acetyldihydrolipoyllysine => Acetyl-CoA + Enzyme N6-(dihydrolipoyl)lysine. Acetyl-CoA + Enzyme N6-(dihydrolipoyl)lysine <=> CoA + [Dihydrolipoyllysine-residue acetyltransferase] S-acetyldihydrolipoyllysine (R02569, EC 2.3.1.12). Catalysed by pyruvate dehydrogenase E2 component (dihydrolipoyllysine-residue acetyltransferase): AArc1_3382.
* Alternative to steps 1-3: Pyruvate => Acetyl-CoA. Pyruvate + CoA + NAD+ <=> Acetyl-CoA + CO2 + NADH + H+ (R00209, EC 1.2.1.104). Catalysed by pyruvate dehydrogenase E1 component subunit alpha: AArc1_0967, AArc1_3384; pyruvate dehydrogenase E1 component subunit beta: AArc1_3383; dihydrolipoyl dehydrogenase: AArc1_3381; pyruvate dehydrogenase E2 component (dihydrolipoyllysine-residue acetyltransferase): AArc1_3382. Alternatively: 2 Reduced ferredoxin + Acetyl-CoA + CO2 + 2 H+ <=> 2 Oxidized ferredoxin + Pyruvate + CoA (R01196, EC 1.2.7.1). Catalysed by pyruvate ferredoxin oxidoreductase alpha subunit: AArc1_2071; pyruvate ferredoxin oxidoreductase beta subunit: AArc1_2070.
4) Enzyme N6-(dihydrolipoyl)lysine <=> Enzyme N6-(lipoyl)lysine. Enzyme N6-(dihydrolipoyl)lysine + NAD+ <=> Enzyme N6-(lipoyl)lysine + NADH + H+ (R07618, EC 1.8.1.4). Catalysed by dihydrolipoyl dehydrogenase: AArc1_3381.

## Glycine cleavage system (module M00621, complete in this genome)
1) Glycine + Lipoylprotein <=> [Protein]-S8-aminomethyldihydrolipoyllysine + CO2 (R03425, EC 1.4.4.2). Catalysed by glycine cleavage system P protein (glycine dehydrogenase) subunit 1: AArc1_1270; glycine cleavage system P protein (glycine dehydrogenase) subunit 2: AArc1_1271.
2) [Protein]-S8-aminomethyldihydrolipoyllysine + Tetrahydrofolate <=> Dihydrolipoylprotein + 5,10-Methylenetetrahydrofolate + Ammonia (R04125, EC 2.1.2.10). Catalysed by glycine cleavage system T protein (aminomethyltransferase): AArc1_0409, AArc1_1259.
3) Dihydrolipoylprotein <=> Lipoylprotein. Dihydrolipoylprotein + NAD+ <=> Lipoylprotein + NADH + H+ (R03815, EC 1.8.1.4). Catalysed by dihydrolipoyl dehydrogenase: AArc1_3381.
4) From the substrate of step 2: Glycine + Tetrahydrofolate => Ammonia + 5,10-Methylenetetrahydrofolate. Glycine + Tetrahydrofolate + NAD+ <=> 5,10-Methylenetetrahydrofolate + Ammonia + CO2 + NADH + H+ (R01221, EC 1.4.1.27). Catalysed by glycine cleavage system P protein (glycine dehydrogenase) subunit 1: AArc1_1270; glycine cleavage system P protein (glycine dehydrogenase) subunit 2: AArc1_1271; dihydrolipoyl dehydrogenase: AArc1_3381; glycine cleavage system T protein (aminomethyltransferase): AArc1_0409, AArc1_1259; glycine cleavage system H protein: AArc1_1258.

## Lipoic acid biosynthesis, plants and bacteria, octanoyl-ACP => dihydrolipoyl-E2/H (module M00881, partly present)
1) Octanoyl-[acp] => [Lipoyl-carrier protein E2]-N6-octanoyl-L-lysine. Reaction R12427. No gene is listed for this step.
2) [Lipoyl-carrier protein E2]-N6-octanoyl-L-lysine => Enzyme N6-(dihydrolipoyl)lysine. [Lipoyl-carrier protein E2]-N6-octanoyl-L-lysine + [Fe-S] cluster scaffold protein carrying a [4Fe-4S]2+ cluster + 2 S-Adenosyl-L-methionine + 2 Reduced [2Fe-2S] ferredoxin + 8 H+ <=> Enzyme N6-(dihydrolipoyl)lysine + [Fe-S] cluster scaffold protein + 2 Hydrogen sulfide + 4 Fe2+ + 2 L-Methionine + 2 5'-Deoxyadenosine + 2 Oxidized [2Fe-2S] ferredoxin (R12423, EC 2.8.1.8). Catalysed by lipoyl synthase: AArc1_3386.
3) From the substrate of step 1: Octanoyl-[acp] => [Glycine cleavage system H]-N6-octanoyl-L-lysine. Reaction R12428. No gene is listed for this step.
4) [Glycine cleavage system H]-N6-octanoyl-L-lysine => Dihydrolipoylprotein. [Glycine cleavage system H]-N6-octanoyl-L-lysine + [Fe-S] cluster scaffold protein carrying a [4Fe-4S]2+ cluster + 2 S-Adenosyl-L-methionine + 2 Reduced [2Fe-2S] ferredoxin + 8 H+ <=> Dihydrolipoylprotein + [Fe-S] cluster scaffold protein + 2 Hydrogen sulfide + 4 Fe2+ + 2 L-Methionine + 2 5'-Deoxyadenosine + 2 Oxidized [2Fe-2S] ferredoxin (R12424, EC 2.8.1.8). Catalysed by lipoyl synthase: AArc1_3386.

## Further reactions
* Dihydrolipoylprotein => Enzyme N6-(dihydrolipoyl)lysine. Dihydrolipoylprotein + Lipoyl-carrier protein E2 <=> Glycine cleavage system H + Enzyme N6-(dihydrolipoyl)lysine (R12432, EC 2.3.1.204). Catalysed by lipoyl-[GcvH]:protein N-lipoyltransferase: AArc1_3251.
* (R)-Lipoate => Lipoyl-AMP. ATP + (R)-Lipoate <=> Diphosphate + Lipoyl-AMP (R07770, EC 6.3.1.20). Catalysed by lipoate---protein ligase: AArc1_0875.
* Octanoic acid => [Lipoyl-carrier protein E2]-N6-octanoyl-L-lysine. ATP + Octanoic acid + Lipoyl-carrier protein E2 <=> [Lipoyl-carrier protein E2]-N6-octanoyl-L-lysine + AMP + Diphosphate (R12429, EC 6.3.1.20). Catalysed by lipoate---protein ligase: AArc1_0875.
* (R)-Lipoate => Lipoylprotein. ATP + (R)-Lipoate + Glycine cleavage system H <=> Lipoylprotein + AMP + Diphosphate (R12433, EC 6.3.1.20). Catalysed by lipoate---protein ligase: AArc1_0875.
* Dihydrolipoate => Dihydrolipoyl-AMP. ATP + Dihydrolipoate <=> Dihydrolipoyl-AMP + Diphosphate (R12434). Catalysed by lipoate---protein ligase: AArc1_0875.
* (R)-Lipoate => Enzyme N6-(lipoyl)lysine. ATP + (R)-Lipoate + Lipoyl-carrier protein E2 <=> Enzyme N6-(lipoyl)lysine + AMP + Diphosphate (R12449, EC 6.3.1.20). Catalysed by lipoate---protein ligase: AArc1_0875.

## Modules complete in this genome
* Glycine cleavage system (M00621)
* Pyruvate oxidation, pyruvate => acetyl-CoA (M00307)
